Butirosin and neomycin biosynthesis in Escherichia coli str. K-12 substr. MDS42
Subsystem of Path2Models BMID000000142390, a genome-scale metabolic model of Escherichia coli str. K-12 substr. MDS42. It holds 3 reactions and 3 genes.
The model assigns no subsystems; reactions are grouped by the KEGG pathway of their KEGG reaction, so a group may be only a fragment of its pathway. Arrows are two-way because the pipeline did not curate directions.

1. ATP:D-glucose 6-phosphotransferase (MNXR2720_i), EC 2.7.1.1, 2.7.1.2
   H(+) + beta-D-glucose 6-phosphate(2-) + ADP ⇌ ATP + D-glucopyranose  (intracellular)
   Genes: ECMDS42_1945

2. FMNH2:NADP+ oxidoreductase (MNXR55424_i), EC 1.5.1.-, 1.5.1.29, 1.5.1.38, 1.5.1.39
   2 H(+) + flavin mononucleotide + NADPH ⇌ FMNH2 + NADP(+)  (intracellular)
   Genes: ECMDS42_0789 or ECMDS42_3282

3. FMNH2:NAD+ oxidoreductase (MNXR55427_i), EC 1.5.1.-, 1.5.1.29, 1.5.1.39, 1.5.1.41, 1.5.1.42
   2 H(+) + NADH(2-) + flavin mononucleotide ⇌ FMNH2 + NAD(+)  (intracellular)
   Genes: ECMDS42_3282 or ECMDS42_0789

Genes: ECMDS42_1945, ECMDS42_0789, ECMDS42_3282